One subsystem of AGORA2 Helicobacter pylori NQ352, a genome-scale metabolic model of Helicobacter pylori NQ352, version 2.01: 3 reactions and 5 genes.
Reactions are grouped by the subsystem they have in other AGORA2 strains.

- 4-Aminobutanal + H2O + NAD+ -> 4-Aminobutanoate + 2 H+ + NADH in the cytoplasm. Aminobutyraldehyde Dehydrogenase (EC 1.2.1.-, 1.2.1.19, 1.2.1.3), encoded by HPNQ352_RS08200 or WP_000860966.1.
- L-aspartate + H+ -> beta-alanine + CO2 in the cytoplasm. Aspartate 1-Decarboxylase (EC 4.1.1.11, 4.1.1.15), encoded by WP_001158610.1 or HPNQ352_RS03145.
- Anserine + H2O <-> 3-Methylhistidine + beta-alanine in the cytoplasm. beta-Alanyl-N(pai)-methyl-L-histidine hydrolase, encoded by HPNQ352_RS07105.

Genes: HPNQ352_RS08200, WP_000860966.1, WP_001158610.1, HPNQ352_RS03145, HPNQ352_RS07105

Subsystem: Beta-alanine metabolism